Pantothenate and CoA biosynthesis in an organism or community that the file does not name
Subsystem of Model Exported from COBRA Toolbox (emilpaulitz/PCM), a genome-scale metabolic model of an organism or community that the file does not name. It holds 7 reactions and 6 genes.

1. L-Valine:2-oxoglutarate aminotransferase (R01214), EC 2.6.1.42
   alpha-Ketoglutarate, 2-Oxoglutarate + L-Valine <=> Glutamate + 3-Methyl-2-oxobutanoate  (chloroplast)
   Genes: ATws_4_3G45020

2. (R)-2,3-Dihydroxy-3-methylbutanoate hydro-lyase (R04441), EC 4.2.1.9
   (R)-2,3-dihydroxy-3-methylbutanoate <=> H2O, water + 3-Methyl-2-oxobutanoate  (chloroplast)
   Genes: ATws_4_3G32930

3. 3-aminopropanal:NAD+ oxidoreductase (R00904), EC 1.2.1.19, 1.2.1.3, 1.2.1.5
   H2O, water + Nicotinamide adenine dinucleotide + 3-Aminopropanal => Nicotinamide adenine dinucleotide - reduced + H+, proton + beta-Alanine  (chloroplast)
   Genes: At1g74920 or At4g34240
   Note: Imported from aragem model, gpr from Uniprot

4. (R)-2,3-dihydroxy-3-methylbutanoate:NADP+ oxidoreductase (isomerizing) (R04439), EC 1.1.1.86
   Nicotinamide adenine dinucleotide phosphate + (R)-2,3-dihydroxy-3-methylbutanoate <=> Nicotinamide adenine dinucleotide phosphate - reduced + H+, proton + 2-Acetolactate  (chloroplast)
   Genes: ATws_4_3G53660

5. 5,6-Dihydrouracil:NADP+ oxidoreductase (R00978), EC 1.3.1.2
   Nicotinamide adenine dinucleotide phosphate + 5,6-Dihydrouracil <=> Nicotinamide adenine dinucleotide phosphate - reduced + H+, proton + Uracil  (chloroplast)
   Genes: At3g17810

6. 3-ureidopropanoate amidohydrolase (R00905), EC 3.5.1.6
   H2O, water + H+, proton + 3-Ureidopropionate => CO2, carbon dioxide + Ammonia + beta-Alanine  (chloroplast)
   Note: Evidence and GPR from Uniprot or BRENDA

7. 5,6-dihydrouracil amidohydrolase (R02269), EC 3.5.2.2
   H2O, water + 5,6-Dihydrouracil <=> 3-Ureidopropionate  (chloroplast)
   Note: Evidence and GPR from Uniprot or BRENDA

Genes: ATws_4_3G45020, ATws_4_3G53660, ATws_4_3G32930, At1g74920, At4g34240, At3g17810